TRANSPORT, PEROXISOMAL in an organism or community that the file does not name
Subsystem of model_iCHO2291 (LewisLabUCSD/iCHO3K), a genome-scale metabolic model of an organism or community that the file does not name. It holds 129 reactions and 10 genes.

reaction | equation | compartment | EC | gene rule | PMID
acetoacetate intracellular transport unknown mechanism | acetoacetate [cytosol] <=> acetoacetate [peroxisome] | several | - | - | -
acetaldehyde peroxisomal diffusion | acetaldehyde [peroxisome] <=> acetaldehyde [cytosol] | several | - | - | -
intracellular transport (peroxisome) | acyl-dihydroxyacetone phosphate [cytosol] <=> acyl-dihydroxyacetone phosphate [peroxisome] | several | - | - | -
transport into cytosol (diffusion) | adipic acid; hexane-1,6-dioic acid [peroxisome] <=> adipic acid; hexane-1,6-dioic acid [cytosol] | several | - | - | -
fatty acid intracellular transport | adrenyl CoA; 7Z,10Z,13Z,16Z-docosatetraenoyl CoA [cytosol] <=> adrenyl CoA; 7Z,10Z,13Z,16Z-docosatetraenoyl CoA [peroxisome] | several | - | - | -
alkyl glycerol phosphate transport | 1-alkyldihydroxyacetone phosphate [cytosol] <=> 1-alkyldihydroxyacetone phosphate [peroxisome] | several | - | - | -
AKG transporter, peroxisome | 2-Oxoglutarate [cytosol] <=> 2-Oxoglutarate [peroxisome] | several | - | - | -
Oxoglutarate/isocitrate carrier, peroxisomal | 2-Oxoglutarate [cytosol] + Isocitrate [peroxisome] <=> 2-Oxoglutarate [peroxisome] + Isocitrate [cytosol] | several | - | - | -
D-aspartate transport, peroxisomal | D-aspartate(1-) [peroxisome] <=> D-aspartate(1-) [cytosol] | several | - | - | -
transport of sebacoyl carnitine into cytosol | sebacoyl carnitine; decanedioyl carnitin [peroxisome] <=> sebacoyl carnitine; decanedioyl carnitin [cytosol] | several | - | 100765000 | -
transport of acetylcarnitine from peroxisomes to cytosol | O-acetylcarnitine [peroxisome] <=> O-acetylcarnitine [cytosol] | several | - | 100765000 | -
transport of succinyl carnitine into cytosol | succinyl carnitine [peroxisome] <=> succinyl carnitine [cytosol] | several | - | 100765000 | -
transport of adipoyl carnitine into cytosol | adipoyl carnitine; 5-Carboxypentanoyl carnitine [peroxisome] <=> adipoyl carnitine; 5-Carboxypentanoyl carnitine [cytosol] | several | - | 100765000 | -
Beta oxidation of fatty acid | C8:1fatty acyl-carnitine, derived from C18:3 [peroxisome] => C8:1fatty acyl-carnitine, derived from C18:3 [cytosol] | several | - | - | -
transport of dimethylnonanoylcarnitine from peroxisomes to cytosol | 4,8-dimethylnonanoyl carnitine [peroxisome] => 4,8-dimethylnonanoyl carnitine [cytosol] | several | - | 100765000 | -
CO2 peroxisomal transport | CO2 [cytosol] <=> CO2 [peroxisome] | several | - | - | -
coenzyme A transport, peroxisomal | Coenzyme A [cytosol] <=> Coenzyme A [peroxisome] | several | - | 100765307 | -
fatty acid intracellular transport | docosa-4,7,10,13,16-pentaenoyl coenzyme A [cytosol] <=> docosa-4,7,10,13,16-pentaenoyl coenzyme A [peroxisome] | several | - | - | -
bile acid intracellular transport | glycochenodeoxycholate [peroxisome] <=> glycochenodeoxycholate [cytosol] | several | - | - | -
lipid, flip-flop intracellular transport | 3alpha,7alpha-Dihydroxy-5beta-cholestanate [mitochondrion] <=> 3alpha,7alpha-Dihydroxy-5beta-cholestanate [peroxisome] | several | - | - | -
ethanol reversible peroxisomal transport | ethanol [cytosol] <=> ethanol [peroxisome] | several | - | - | -
FADH2 transporter, peroxisomal | Flavin adenine dinucleotide reduced [cytosol] <=> Flavin adenine dinucleotide reduced [peroxisome] | several | - | - | -
FAD transporter, peroxisomal | Flavin adenine dinucleotide oxidized [cytosol] <=> Flavin adenine dinucleotide oxidized [peroxisome] | several | - | 100765307 | -
formyl coa transport | formyl-CoA(4-) [peroxisome] <=> formyl-CoA(4-) [cytosol] | several | - | - | -
lipid, flip-flop intracellular transport | Farnesyl diphosphate [peroxisome] <=> Farnesyl diphosphate [cytosol] | several | - | - | -
lipid, flip-flop intracellular transport | Farnesyl diphosphate [peroxisome] <=> Farnesyl diphosphate [endoplasmic reticulum] | several | - | - | -
bile acid intracellular transport | glycocholic acid [peroxisome] <=> glycocholic acid [cytosol] | several | - | - | -
glyoxylate transport, peroxisomal | Glyoxylate; oxoethanoate [cytosol] <=> Glyoxylate; oxoethanoate [peroxisome] | several | - | - | -
Glycerol phopshate free diffusion | Glycerol 3-phosphate [peroxisome] <=> Glycerol 3-phosphate [cytosol] | several | - | - | -
glycolate transport into peroxisome | Glycolate; 2-Hydroxyethanoat [cytosol] => Glycolate; 2-Hydroxyethanoat [peroxisome] | several | - | - | -
glycine passive transport to peroxisome | Glycine [cytosol] <=> Glycine [peroxisome] | several | - | - | -
hydrogen peroxide peroxisomal transport via diffusion | Hydrogen peroxide [cytosol] <=> Hydrogen peroxide [peroxisome] | several | - | - | -
H2O transport, peroxisomal | H2O [cytosol] <=> H2O [peroxisome] | several | - | - | -
Hydroxymethylglutaryl-CoA reversible peroxisomal transport | (3S)-3-hydroxy-3-methylglutaryl-CoA(5-) [cytosol] <=> (3S)-3-hydroxy-3-methylglutaryl-CoA(5-) [peroxisome] | several | - | - | -
hydroxypyruate transport, peroxisomal | 3-hydroxypyruvate [cytosol] <=> 3-hydroxypyruvate [peroxisome] | several | - | - | -
H transporter, peroxisome | proton [cytosol] <=> proton [peroxisome] | several | - | - | -
hypoxanthine diffusion in peroxisome | hypoxanthine [cytosol] => hypoxanthine [peroxisome] | several | - | - | -
Isopentenyl diphosphate transport (peroxisome) | Isopentenyl diphosphate [peroxisome] <=> Isopentenyl diphosphate [cytosol] | several | - | - | -
Lactate transport | (S)-lactate [peroxisome] => (S)-lactate [cytosol] | several | - | - | -
Major Facilitator(MFS) TCDB:2.A.1.13.1 | proton [peroxisome] + (S)-lactate [peroxisome] <=> proton [cytosol] + (S)-lactate [cytosol] | several | - | 100775004 | -
L-lysine transport, peroxisomal (irreversible) | L-lysinium(1+) [cytosol] => L-lysinium(1+) [peroxisome] | several | - | - | -
Transport reaction for malate | (S)-malate(2-) [peroxisome] <=> (S)-malate(2-) [cytosol] | several | - | - | -
NADH transporter, peroxisome | NADH(2-) [cytosol] <=> NADH(2-) [peroxisome] | several | - | 100765307 | -
NADPH transporter, peroxisome | NADPH(-4) [cytosol] => NADPH(-4) [peroxisome] | several | - | - | -
NADP transporter, peroxisome | NADP(-3) [peroxisome] => NADP(-3) [cytosol] | several | - | - | -
transport of NAD into peroxisome | NAD(1-) [cytosol] <=> NAD(1-) [peroxisome] | several | - | - | -
sodium transport via diffusion (perioxisome) | Sodium (1+) [cytosol] <=> Sodium (1+) [peroxisome] | several | - | - | -
taurine transport (sodium symport) (cytosol to peroxisome) | 2 Sodium (1+) [cytosol] + Chloride [cytosol] + Taurine; 2-aminoethanesulfonic acid [cytosol] <=> Taurine; 2-aminoethanesulfonic acid [peroxisome] + 2 Sodium (1+) [peroxisome] + Chloride [peroxisome] | several | - | 100765478 | -
ammonia peroxisomal transport | Ammonium [cytosol] <=> Ammonium [peroxisome] | several | - | - | -
superoxide anion transport via diffusion (peroxisome) | superoxide [cytosol] <=> superoxide [peroxisome] | several | - | - | -
O2 transport, peroxisomal | O2 [cytosol] <=> O2 [peroxisome] | several | - | - | -
oxalate transport out of peroxisome | oxalate(2-) [peroxisome] => oxalate(2-) [cytosol] | several | - | - | -
transport into the cytosol from peroxisome (carnitine) | propionyl-carnitine [peroxisome] => propionyl-carnitine [cytosol] | several | - | - | -
Phosphate transporter, peroxisome | hydrogenphosphate [cytosol] <=> hydrogenphosphate [peroxisome] | several | - | - | -
Diphosphate transporter, peroxisome | Diphosphate(3-) [cytosol] <=> Diphosphate(3-) [peroxisome] | several | - | - | -
pristanal peroxisomal transport | Pristanal c [peroxisome] <=> Pristanal c [cytosol] | several | - | - | -
prist peroxisomal transport | pristanate [peroxisome] <=> pristanate [cytosol] | several | - | - | -
Neurotransmitter:Sodium Symporter (NSS) TCDB:2.A.22.3.3 | Taurine; 2-aminoethanesulfonic acid [cytosol] => Taurine; 2-aminoethanesulfonic acid [peroxisome] | several | - | - | -
MCT 1 Transport reaction | (R)-mevalonate; 3,5-Dihydroxy-3-methylvaleric acid [cytosol] <=> (R)-mevalonate; 3,5-Dihydroxy-3-methylvaleric acid [peroxisome] | several | - | - | -
Postulated transport reaction | ATP(4-) [endoplasmic reticulum] + H2O [endoplasmic reticulum] + 3alpha,7alpha-Dihydroxy-5beta-cholestanoyl-CoA [endoplasmic reticulum] => 3alpha,7alpha-Dihydroxy-5beta-cholestanoyl-CoA [peroxisome] + ADP(3-) [endoplasmic reticulum] + proton [endoplasmic reticulum] + hydrogenphosphate [endoplasmic reticulum] | several | - | - | -
Postulated transport reaction | ATP(4-) [endoplasmic reticulum] + H2O [endoplasmic reticulum] + 25(R)-3alpha,7alpha,12alpha-trihydroxy-5beta-cholestan-26-oyl-CoA(4-) [endoplasmic reticulum] => 25(R)-3alpha,7alpha,12alpha-trihydroxy-5beta-cholestan-26-oyl-CoA(4-) [peroxisome] + ADP(3-) [endoplasmic reticulum] + proton [endoplasmic reticulum] + hydrogenphosphate [endoplasmic reticulum] | several | - | - | -
Postulated transport reaction | chenodeoxycholoyl-CoA(4-) [peroxisome] <=> chenodeoxycholoyl-CoA(4-) [cytosol] | several | - | - | -
Postulated transport reaction | Propanoyl-CoA [cytosol] <=> Propanoyl-CoA [peroxisome] | several | - | - | -
Sarcosine transport (peroxisomal) | Sarcosine [cytosol] => Sarcosine [peroxisome] | several | - | - | -
Sterol carrier protein 2 | phytanoyl-CoA(4-) [cytosol] <=> phytanoyl-CoA(4-) [peroxisome] | several | - | 100757558 | -
transport of sebacic acid into cytosol (diffusion) | sebacicacid [peroxisome] <=> sebacicacid [cytosol] | several | - | - | -
L-serine transport, peroxisomal | L-serine [cytosol] <=> L-serine [peroxisome] | several | - | - | -
transport of suberic acid into cytosol (diffusion) | suberic acid [peroxisome] <=> suberic acid [cytosol] | several | - | - | -
transport of suberyl carnitine into cytosol | suberyl carnitine; octanedioyl carnitine [peroxisome] <=> suberyl carnitine; octanedioyl carnitine [cytosol] | several | - | 100765000 | -
succinate transporter, peroxisome | Succinate [cytosol] <=> Succinate [peroxisome] | several | - | - | -
bile acid intracellular transport | taurocholic acid [peroxisome] <=> taurocholic acid [cytosol] | several | - | - | -
bile acid intracellular transport | taurochenodeoxycholic acid [peroxisome] <=> taurochenodeoxycholic acid [cytosol] | several | - | - | -
fatty acid intracellular transport | Tetracosahexaenoyl-CoA; tetracosa-6,9,12,15,18,21-all-cis-hexaenoyl-CoA [cytosol] <=> Tetracosahexaenoyl-CoA; tetracosa-6,9,12,15,18,21-all-cis-hexaenoyl-CoA [peroxisome] | several | - | - | -
fatty acid intracellular transport | tetracosapentaenoyl coenzyme A, n-3 [cytosol] <=> tetracosapentaenoyl coenzyme A, n-3 [peroxisome] | several | - | - | -
fatty acid intracellular transport | tetracosapentaenoyl coenzyme A, n-6 [cytosol] <=> tetracosapentaenoyl coenzyme A, n-6 [peroxisome] | several | - | - | -
fatty acid intracellular transport | tetracosatetraenoyl coenzyme A [cytosol] <=> tetracosatetraenoyl coenzyme A [peroxisome] | several | - | - | -
lipid, flip-flop intracellular transport | 3alpha,7alpha,12alpha-Trihydroxy-5beta-cholestanoate [mitochondrion] <=> 3alpha,7alpha,12alpha-Trihydroxy-5beta-cholestanoate [peroxisome] | several | - | - | -
2,3,4,5-Tetrahydropyridine-2-carboxylate transport, peroxisomal | 1-piperideine-6-carboxylate [cytosol] <=> 1-piperideine-6-carboxylate [peroxisome] | several | - | - | -
urate export from peroxisome | Urate [peroxisome] => Urate [cytosol] | several | - | - | -
xanthine diffusion in peroxisome | Xanthine [cytosol] => Xanthine [peroxisome] | several | - | - | -
Transport of D-Arginine, Peroxisome | D-Arginine [cytosol] <=> D-argininium(1+) [peroxisome] | several | - | - | -
Transport of 5-Guanidino-2-Oxopentanoic Acid, Peroxisomal | 2-Oxoarginine [cytosol] <=> 5-guanidino-2-oxopentanoic acid [peroxisome] | several | - | - | -
sodium transport via diffusion (mitochondrion) | Sodium (1+) [cytosol] <=> Sodium [mitochondrion] | several | - | - | -
O2 transport, lysosomal | O2 [cytosol] <=> O2 [lysosome] | several | - | - | -
O2 transport, golgi | O2 [cytosol] <=> O2 [Golgi apparatus] | several | - | - | -
ADP transporter, peroxisomal | ADP(3-) [cytosol] <=> ADP(3-) [peroxisome] | several | - | 100765307 | -
ATP/ADP transport, peroxisomal | ADP(3-) [cytosol] + ATP(4-) [peroxisome] <=> ATP(4-) [cytosol] + ADP(3-) [peroxisome] | several | - | - | -
fatty acid intracellular transport | H2O [cytosol] + ATP(4-) [cytosol] + arachidyl coenzyme A [cytosol] => proton [cytosol] + ADP(3-) [cytosol] + hydrogenphosphate [cytosol] + arachidyl coenzyme A [peroxisome] | several | - | - | -
hdd2coa intracellular transport | H2O [cytosol] + ATP(4-) [cytosol] + (E)-hexadec-2-enoyl-CoA(4-) [cytosol] <=> proton [cytosol] + ADP(3-) [cytosol] + hydrogenphosphate [cytosol] + (E)-hexadec-2-enoyl-CoA(4-) [peroxisome] | several | - | - | -
fatty acid intracellular transport | H2O [cytosol] + ATP(4-) [cytosol] + Hexacosanoyl-CoA (n-C26:0CoA) [cytosol] <=> proton [cytosol] + ADP(3-) [cytosol] + hydrogenphosphate [cytosol] + Hexacosanoyl-CoA (n-C26:0CoA) [peroxisome] | several | - | - | -
lnlncgcoa peroxisomal transport | H2O [cytosol] + ATP(4-) [cytosol] + Gamma-linolenoyl-CoA(4-); (6Z,9Z,12Z)-Octadecatrienoyl CoA [peroxisome] <=> proton [cytosol] + ADP(3-) [cytosol] + hydrogenphosphate [cytosol] + Gamma-linolenoyl-CoA(4-); (6Z,9Z,12Z)-Octadecatrienoyl CoA [cytosol] | several | - | - | -
fatty acid intracellular transport | H2O [cytosol] + ATP(4-) [cytosol] + Octanoyl-CoA (n-C8:0CoA) [cytosol] <=> proton [cytosol] + ADP(3-) [cytosol] + hydrogenphosphate [cytosol] + Octanoyl-CoA (n-C8:0CoA) [peroxisome] | several | - | - | -
fatty acid intracellular transport | H2O [cytosol] + ATP(4-) [cytosol] + 9-octadecenoyl-CoA; cis-9-Octadecenoyl-CoA [cytosol] <=> proton [cytosol] + ADP(3-) [cytosol] + hydrogenphosphate [cytosol] + 9-octadecenoyl-CoA; cis-9-Octadecenoyl-CoA [peroxisome] | several | - | - | -
Sterol carrier protein 2 | H2O [cytosol] + ATP(4-) [cytosol] + 4,8 dimethylnonanoyl-CoA [cytosol] <=> proton [cytosol] + ADP(3-) [cytosol] + hydrogenphosphate [cytosol] + 4,8 dimethylnonanoyl-CoA [peroxisome] | several | - | - | -
fatty acid intracellular transport | H2O [cytosol] + ATP(4-) [cytosol] + Timnodonyl-CoA; cis-eicosa-5,8,11,14,17-pentaenoyl CoA [cytosol] <=> proton [cytosol] + ADP(3-) [cytosol] + hydrogenphosphate [cytosol] + Timnodonyl-CoA; cis-eicosa-5,8,11,14,17-pentaenoyl CoA [peroxisome] | several | - | - | -
fatty acid intracellular transport | H2O [cytosol] + ATP(4-) [cytosol] + stearidonoyl-CoA [cytosol] <=> proton [cytosol] + ADP(3-) [cytosol] + hydrogenphosphate [cytosol] + stearidonoyl-CoA [peroxisome] | several | - | - | -
fatty acid intracellular transport | H2O [cytosol] + ATP(4-) [cytosol] + Eicosatetranoyl-coA; (8Z,11Z,14Z,17Z)-eicosatetraenoyl-CoA [cytosol] <=> proton [cytosol] + ADP(3-) [cytosol] + hydrogenphosphate [cytosol] + Eicosatetranoyl coenzyme A [peroxisome] | several | - | - | -
fatty acid intracellular transport | H2O [cytosol] + ATP(4-) [cytosol] + dihomo-gamma-linolenyl coenzyme A [cytosol] <=> proton [cytosol] + ADP(3-) [cytosol] + hydrogenphosphate [cytosol] + Dihomo-gamma-linolenyl coenzyme A [peroxisome] | several | - | - | -
fatty acid intracellular transport | H2O [cytosol] + ATP(4-) [cytosol] + Arachidonoyl-CoA(4-); all-cis-5,8,11,14-eicosatetraenoyl-CoA [cytosol] => proton [cytosol] + ADP(3-) [cytosol] + hydrogenphosphate [cytosol] + Arachidonoyl-CoA(4-); all-cis-5,8,11,14-eicosatetraenoyl-CoA [peroxisome] | several | - | - | -
ATP transporter, peroxisomal | ATP(4-) [cytosol] <=> ATP(4-) [peroxisome] | several | - | - | -
ATP/AMP transport, peroxisomal | ATP(4-) [cytosol] + AMP(2-) [peroxisome] <=> AMP(2-) [cytosol] + ATP(4-) [peroxisome] | several | - | - | -
AMP transporter, peroxisome | AMP(2-) [cytosol] <=> AMP(2-) [peroxisome] | several | - | 100765307 | -
transport of palmitoylcoa into peroxisomes | H2O [cytosol] + ATP(4-) [cytosol] + Palmitoyl-CoA (n-C16:0CoA) [cytosol] => proton [cytosol] + ADP(3-) [cytosol] + hydrogenphosphate [cytosol] + Palmitoyl-CoA (n-C16:0CoA) [peroxisome] | several | - | 100769988 | -
fatty acid intracellular transport | H2O [cytosol] + ATP(4-) [cytosol] + crvncoa [cytosol] => proton [cytosol] + ADP(3-) [cytosol] + hydrogenphosphate [cytosol] + crvncoa [peroxisome] | several | - | - | -
fatty acid intracellular transport | H2O [cytosol] + ATP(4-) [cytosol] + clupanodonyl CoA; all-cis-7,10,13,16,19-docosapentaenoyl-CoA [cytosol] => proton [cytosol] + ADP(3-) [cytosol] + hydrogenphosphate [cytosol] + clupanodonyl CoA; all-cis-7,10,13,16,19-docosapentaenoyl-CoA [peroxisome] | several | - | - | -
transport of docosapentenoylcoa into peroxisomes. | H2O [cytosol] + ATP(4-) [cytosol] + docosa-4,7,10,13,16-pentaenoyl coenzyme A [cytosol] => proton [cytosol] + ADP(3-) [cytosol] + hydrogenphosphate [cytosol] + docosa-4,7,10,13,16-pentaenoyl coenzyme A [peroxisome] | several | - | 100769988 | -
transport of behenoylcoa into peroxisomes | H2O [cytosol] + ATP(4-) [cytosol] + docosanoyl-CoA [cytosol] => proton [cytosol] + ADP(3-) [cytosol] + hydrogenphosphate [cytosol] + docosanoyl-CoA [peroxisome] | several | - | 100769988 | -
transport of lignocericyl coenzyme A from cytosol to peroxisome. | H2O [cytosol] + ATP(4-) [cytosol] + tetracosanoyl-CoA(4-) [cytosol] => proton [cytosol] + ADP(3-) [cytosol] + hydrogenphosphate [cytosol] + tetracosanoyl-CoA(4-) [peroxisome] | several | - | 100769988 and 100758232 | -
transport of nervonylcoa into peroxisomes | H2O [cytosol] + ATP(4-) [cytosol] + nervonyl CoA; (Z)-Tetracos-15-enoyl CoA [cytosol] => proton [cytosol] + ADP(3-) [cytosol] + hydrogenphosphate [cytosol] + nervonyl CoA; (Z)-Tetracos-15-enoyl CoA [peroxisome] | several | - | 100769988 | -
transport of pristanoylcoa from cytosol to peroxisomes. | H2O [cytosol] + ATP(4-) [cytosol] + Pristanoyl-CoA; 2,6,10,14-tetramethylpentadecanoyl-CoA [cytosol] => proton [cytosol] + ADP(3-) [cytosol] + hydrogenphosphate [cytosol] + Pristanoyl-CoA; 2,6,10,14-tetramethylpentadecanoyl-CoA [peroxisome] | several | - | (100765314) or (100768387) | -
ATP-binding Cassette (ABC) TCDB:3.A.1.203.3 | H2O [cytosol] + ATP(4-) [cytosol] + arachidonate [cytosol] => proton [cytosol] + ADP(3-) [cytosol] + hydrogenphosphate [cytosol] + arachidonate [peroxisome] | several | - | - | -
ATP-binding Cassette (ABC) TCDB:3.A.1.203.3 | H2O [cytosol] + ATP(4-) [cytosol] + Hexadecanoate (n-C16:0) [cytosol] => proton [cytosol] + ADP(3-) [cytosol] + hydrogenphosphate [cytosol] + Hexadecanoate (n-C16:0) [peroxisome] | several | - | - | -
ATP-binding Cassette (ABC) TCDB:3.A.1.203.3 | H2O [cytosol] + ATP(4-) [cytosol] + Propanoyl-CoA [cytosol] => proton [cytosol] + ADP(3-) [cytosol] + hydrogenphosphate [cytosol] + Propanoyl-CoA [peroxisome] | several | - | - | -
ATP-binding Cassette (ABC) TCDB:3.A.1.203.3 | H2O [cytosol] + ATP(4-) [cytosol] + choloyl-CoA(4-) [cytosol] => proton [cytosol] + ADP(3-) [cytosol] + hydrogenphosphate [cytosol] + choloyl-CoA(4-) [peroxisome] | several | - | - | -
choloyl-CoA postulated transport reaction, peroxisomal | choloyl-CoA(4-) [peroxisome] <=> choloyl-CoA(4-) [cytosol] | several | - | - | -
ATP-binding Cassette (ABC) TCDB:3.A.1.203.3 | H2O [cytosol] + ATP(4-) [cytosol] + linoleic coenzyme A; 9-cis,12-cis-Linoleic CoA [cytosol] => proton [cytosol] + ADP(3-) [cytosol] + hydrogenphosphate [cytosol] + linoleic coenzyme A; 9-cis,12-cis-Linoleic CoA [peroxisome] | several | - | - | -
ATP-binding Cassette (ABC) TCDB:3.A.1.203.1 | H2O [cytosol] + ATP(4-) [cytosol] + 3alpha,7alpha,12alpha-Trihydroxy-5beta-cholestanoate [cytosol] => proton [cytosol] + ADP(3-) [cytosol] + hydrogenphosphate [cytosol] + 3alpha,7alpha,12alpha-Trihydroxy-5beta-cholestanoate [peroxisome] | several | - | 100765314 | -
ATP-binding Cassette (ABC) TCDB:3.A.1.203.1 | H2O [cytosol] + ATP(4-) [cytosol] + 3alpha,7alpha-Dihydroxy-5beta-cholestanate [cytosol] => proton [cytosol] + ADP(3-) [cytosol] + hydrogenphosphate [cytosol] + 3alpha,7alpha-Dihydroxy-5beta-cholestanate [peroxisome] | several | - | 100765314 | -
transport of phytanoylcoa from cytosol to peroxisomes. | H2O [cytosol] + ATP(4-) [cytosol] + phytanoyl-CoA(4-) [cytosol] => proton [cytosol] + ADP(3-) [cytosol] + hydrogenphosphate [cytosol] + phytanoyl-CoA(4-) [peroxisome] | several | - | 100765314 | -
transport of Stearoyl-CoA from cytosol to peroxisomes | H2O [cytosol] + ATP(4-) [cytosol] + Stearoyl-CoA (n-C18:0CoA) [cytosol] => proton [cytosol] + ADP(3-) [cytosol] + hydrogenphosphate [cytosol] + Stearoyl-CoA (n-C18:0CoA) [peroxisome] | several | - | 100769988 | -
transport of stearidonylcoa into peroxisomes. | H2O [cytosol] + ATP(4-) [cytosol] + stearidonoyl-CoA [cytosol] => proton [cytosol] + ADP(3-) [cytosol] + hydrogenphosphate [cytosol] + stearidonoyl-CoA [peroxisome] | several | - | 100769988 | -
carnitine-propcarnitine carrier, peroxisomal | L-Carnitine [cytosol] + propionyl-carnitine [peroxisome] => L-Carnitine [peroxisome] + propionyl-carnitine [cytosol] | several | - | - | -
reversible transport of L-Carnitine in peroxisome | L-Carnitine [cytosol] <=> L-Carnitine [peroxisome] | several | - | - | -
carnitine/acyl carnitine translocase, peroxisome | L-Carnitine [cytosol] + L-palmitoylcarnitine [peroxisome] <=> L-Carnitine [peroxisome] + L-palmitoylcarnitine [cytosol] | several | - | - | -
carnitine/acyl carnitine translocase, peroxisome | L-Carnitine [peroxisome] + Malonyl-Carnitin [cytosol] => L-Carnitine [cytosol] + Malonyl-Carnitin [peroxisome] | several | - | - | -
carnitine-acetylcarnitine carrier, peroxisomal | L-Carnitine [cytosol] + O-acetylcarnitine [peroxisome] => O-acetylcarnitine [cytosol] + L-Carnitine [peroxisome] | several | - | 100762198 | -
carnitine/acyl carnitine translocase, peroxisome | L-Carnitine [cytosol] + octanoyl carnitine [peroxisome] => L-Carnitine [peroxisome] + octanoyl carnitine [cytosol] | several | - | - | -
carnitine/acyl carnitine translocase, peroxisome | L-Carnitine [cytosol] + Linoleyl carnitine; (9Z,12Z)-9,12-Octadecadienoyl carnitin [peroxisome] => L-Carnitine [peroxisome] + Linoleyl carnitine; (9Z,12Z)-9,12-Octadecadienoyl carnitin [cytosol] | several | - | - | -
carnitine/acyl carnitine translocase, ER | L-Carnitine [cytosol] + C20:4 carnitine [endoplasmic reticulum] <=> C20:4 carnitine [cytosol] + L-Carnitine [endoplasmic reticulum] | several | - | - | -